A KEGG organism pathway
Organism: Carnobacterium sp. PL17GRE32 (Prokaryotes > Bacteria > Bacilli > Carnobacterium)
Derived from the reference map by orthology, which does not show that the pathway is active here.

Reactions:
- Glutaryl-CoA => Crotonoyl-CoA. Glutaryl-CoA + Electron-transferring flavoprotein <=> Crotonoyl-CoA + Reduced electron-transferring flavoprotein + CO2 (R02488, EC 1.3.8.6). Catalysed by glutaryl-CoA dehydrogenase: FPV25_02840, FPV25_02870.
- Acetoacetyl-CoA => Acetyl-CoA. 2 Acetyl-CoA <=> CoA + Acetoacetyl-CoA (R00238, EC 2.3.1.9). Catalysed by acetyl-CoA C-acetyltransferase: FPV25_00760, FPV25_04360.
- Enzyme N6-(dihydrolipoyl)lysine => Enzyme N6-(lipoyl)lysine. Enzyme N6-(dihydrolipoyl)lysine + NAD+ <=> Enzyme N6-(lipoyl)lysine + NADH + H+ (R07618, EC 1.8.1.4). Catalysed by dihydrolipoyl dehydrogenase: lpdA (FPV25_02195).
- 4-Trimethylammoniobutanal => 4-Trimethylammoniobutanoate. 4-Trimethylammoniobutanal + NAD+ + H2O <=> 4-Trimethylammoniobutanoate + NADH + H+ (R03283, EC 1.2.1.3). Catalysed by aldehyde dehydrogenase (NAD+): FPV25_07320.

Name of this pathway: Lysine degradation - Carnobacterium sp. PL17GRE32
KEGG pathway carn00310
Class: Metabolism > Amino acid metabolism
